Cardiolipin Biosynthesis CL(20:4(5Z,8Z,11Z,14Z)/14:0/20:3(11Z,14Z,17Z)/22:5(4Z,7Z,10Z,13Z,16Z)) (SMP0672490)

Organism: Rattus norvegicus
Category: Metabolite Pathway / Metabolic

Description
Cardiolipin (CL) is an important component of the inner mitochondrial membrane where it constitutes about 20% of the total lipid composition. It is essential for the optimal function of numerous enzymes that are involved in mitochondrial energy metabolism (Wikipedia). Cardiolipin biosynthesis occurs mainly in the mitochondria, but there also exists an alternative synthesis route for CDP-diacylglycerol that takes place in the endoplasmic reticulum. This second route may supplement this pathway. All membrane-localized enzymes are coloured dark green in the image. First, dihydroxyacetone phosphate (or glycerone phosphate) from glycolysis is used by the cytosolic enzyme glycerol-3-phosphate dehydrogenase [NAD(+)] to synthesize sn-glycerol 3-phosphate. Second, the mitochondrial outer membrane enzyme glycerol-3-phosphate acyltransferase esterifies an acyl-group to the sn-1 position of sn-glycerol 3-phosphate to form 1-acyl-sn-glycerol 3-phosphate (lysophosphatidic acid or LPA). Third, the enzyme 1-acyl-sn-glycerol-3-phosphate acyltransferase converts LPA into phosphatidic acid (PA or 1,2-diacyl-sn-glycerol 3-phosphate) by esterifying an acyl-group to the sn-2 position of the glycerol backbone. PA is then transferred to the inner mitochondrial membrane to continue cardiolipin synthesis. Fourth, magnesium-dependent phosphatidate cytidylyltransferase catalyzes the conversion of PA into CDP-diacylglycerol. Fifth, CDP-diacylglycerol--glycerol-3-phosphate 3-phosphatidyltransferase synthesizes phosphatidylglycerophosphate (PGP). Sixth, phosphatidylglycerophosphatase and protein-tyrosine phosphatase dephosphorylates PGP to form phosphatidylglycerol (PG). Last, cardiolipin synthase catalyzes the synthesis of cardiolipin by transferring a phosphatidyl group from a second CDP-diacylglycerol to PG. It requires a divalent metal cation cofactor.

References
PMID 15057822, PMID 22673903, PMID 15489334, PMID 15632090